Arginine and proline metabolism in Erysipelotrichaceae nov ERR2230080
Subsystem of AGORA2 Erysipelotrichaceae nov ERR2230080, a genome-scale metabolic model of Erysipelotrichaceae nov ERR2230080, version 2.01. It holds 11 reactions and 11 genes.

1. 5-deoxyadenosine nuclosidase
   5-Deoxyadenosine + H2O → 5-deoxyribose + Adenine  (cytosol)

2. Adenosylmethionine Decarboxylase, EC 4.1.1.50
   S-Adenosyl-L-methionine + H+ → S-Adenosylmethioninamine + CO2  (cytosol)
   Genes: ERR2230080.contigs.RAST.CDS.2087

3. arginine decarboxylase, EC 4.1.1.19
   L-arginine + H+ → agmatinium(2+) + CO2  (cytosol)
   Genes: ERR2230080.contigs.RAST.CDS.2086

4. Agmantine deiminase, EC 3.5.3.12
   agmatinium(2+) + H2O → N-Carbamoylputrescine + Ammonium  (cytosol)
   Genes: ERR2230080.contigs.RAST.CDS.1639

5. L-Erythro-4-Hydroxyglutamate:2-Oxoglutarate Aminotransferase, EC 2.6.1.1
   2-Oxoglutarate + erythro-4-hydroxy-L-glutamate(1-) → 4-hydroxy-2-oxoglutarate(2-) + L-glutamate  (cytosol)
   Genes: ERR2230080.contigs.RAST.CDS.524 or ERR2230080.contigs.RAST.CDS.1792 or ERR2230080.contigs.RAST.CDS.1223

6. 2-dehydro-3-deoxy-phosphogluconate aldolase, EC 4.1.2.14
   4-hydroxy-2-oxoglutarate(2-) ⇌ glyoxylate + Pyruvate  (cytosol)
   Genes: ERR2230080.contigs.RAST.CDS.2142 and ERR2230080.contigs.RAST.CDS.2142

7. glutamate 5-kinase, EC 2.7.2.11
   ATP + L-glutamate → ADP + L-Glutamate 5-phosphate  (cytosol)
   Genes: ERR2230080.contigs.RAST.CDS.966

8. Glutamate-5-semialdehyde dehydrogenase, reversible, EC 1.2.1.41
   L-Glutamate 5-phosphate + H+ + NADPH ⇌ L-Glutamate 5-semialdehyde + NADP+ + phosphate  (cytosol)
   Genes: ERR2230080.contigs.RAST.CDS.965

9. methylthioadenosine nucleosidase, EC 3.2.2.16
   5-Methylthioadenosine + H2O → 5-Methylthio-D-ribose + Adenine  (cytosol)
   Genes: ERR2230080.contigs.RAST.CDS.2281 and ERR2230080.contigs.RAST.CDS.2281

10. L-ProlineNADP+ 5-oxidoreductase, EC 1.5.1.2
   NADP+ + L-proline ⇌ 1-Pyrroline-5-carboxylate + 2 H+ + NADPH  (cytosol)
   Genes: ERR2230080.contigs.RAST.CDS.1460

11. L-ProlineNAD+ 5-Oxidoreductase, EC 1.5.1.2, 1.5.99.8
   NAD+ + L-proline → 1-Pyrroline-5-carboxylate + 2 H+ + NADH  (cytosol)
   Genes: ERR2230080.contigs.RAST.CDS.1460

Genes: ERR2230080.contigs.RAST.CDS.2087, ERR2230080.contigs.RAST.CDS.1639, ERR2230080.contigs.RAST.CDS.2086, ERR2230080.contigs.RAST.CDS.2142, ERR2230080.contigs.RAST.CDS.524, ERR2230080.contigs.RAST.CDS.1792, ERR2230080.contigs.RAST.CDS.1223, ERR2230080.contigs.RAST.CDS.965, ERR2230080.contigs.RAST.CDS.966, ERR2230080.contigs.RAST.CDS.2281, ERR2230080.contigs.RAST.CDS.1460